Pathway: DNA replication - Saccharolobus sp. E5-1-F
KEGG pathway sule03030
Organism: Saccharolobus sp. E5-1-F (Prokaryotes > Archaea > Thermoproteota > Saccharolobus)
The steps and any description are KEGG's general ones. This genome's genes are matched to them by orthology.
Class: Genetic Information Processing > Replication and repair

## Genes
  GFS03_11165: DNA primase [K02316; EC 2.7.7.101]
  GFS03_02440: ribonuclease HII [K03470; EC 3.1.26.4]
  GFS03_11160: DNA polymerase [K02319; EC 2.7.7.7]
  GFS03_04650: DNA polymerase II [K02319; EC 2.7.7.7]
  GFS03_08945: DNA-directed DNA polymerase I [K02319; EC 2.7.7.7]
  GFS03_07645: AAA domain-containing protein [K10726; EC 5.6.2.3]
  priS (GFS03_06690): DNA primase small subunit PriS [K02683; EC 2.7.7.102]
  priL (GFS03_08920): DNA primase regulatory subunit PriL [K18882]
  GFS03_06695: DNA polymerase sliding clamp [K04802]
  pcn (GFS03_09535): proliferating cell nuclear antigen (pcna) [K04802]
  GFS03_09575: DNA polymerase sliding clamp [K04802]
  GFS03_07680: replication factor C small subunit [K04801]
  GFS03_07675: replication factor C large subunit [K04800]
  GFS03_10730: flap endonuclease-1 [K04799; EC 3.1.-.-]
  GFS03_10670: ATP-dependent DNA ligase [K10747; EC 6.5.1.1, 6.5.1.6, 6.5.1.7]
